One subsystem of The Consensus Genome-Scale Metabolic Model of Yeast (hongzhonglu/digital_cell_course), a genome-scale metabolic model of Saccharomyces cerevisiae S288C: 4 reactions and 3 genes.

1. aldehyde dehydrogenase (3-aminopropanal, NAD), EC 1.2.1.3
   3-aminopropanal + H2O + NAD → beta-alanine + 2 H+ + NADH  (cytoplasm)
   Genes: HFD1 or ALD3 or ALD2
   Evidence: PMID 12586697
   KEGG R00904; MetaNetX MNXR95748

2. beta-alanine:2-oxoglutarate aminotransferase, EC 2.6.1.19, 2.6.1.55
   2-oxoglutarate + beta-alanine ⇌ L-glutamate + 3-oxopropanoate  (cytoplasm)
   KEGG R00908; MetaNetX MNXR95862
   Note: metabolites observed in metabolomics data (PR #156)

3. 3-Oxopropanoate:NAD+ oxidoreductase (decarboxylating, CoA-acetylating), EC 1.2.1.-, 1.2.1.18, 1.2.1.27
   CoA + NAD + 3-oxopropanoate → acetyl-CoA + CO2 + NADH  (cytoplasm)
   KEGG R00705; MetaNetX MNXR101665
   Note: metabolites observed in metabolomics data (PR #156)

4. 3-Oxopropanoate:NADP+ oxidoreductase (decarboxylating, CoA-acetylating), EC 1.2.1.-, 1.2.1.18
   CoA + NADP(+) + 3-oxopropanoate → acetyl-CoA + CO2 + NADPH  (cytoplasm)
   KEGG R00706; MetaNetX MNXR106650
   Note: metabolites observed in metabolomics data (PR #156)

Subsystem: Beta-alanine metabolism